MEintmetabat1363Balanced (celawson87/reverseEcology): TCA Cycle
Organism: an organism or community that the file does not name
5 reactions and 3 genes.

1. citrate hydro-lyase, EC 4.2.1.3
   Citrate ⇌ Isocitrate  (cytoplasm)
   Genes: unknown genes and kb|g.236098.CDS.173

2. Isocitrate:NADP+ oxidoreductase (decarboxylating), EC 1.1.1.42
   NADP + Isocitrate ⇌ H+ + Oxalosuccinate + NADPH  (cytoplasm)
   Genes: kb|g.236098.CDS.88

3. Oxalosuccinate:NADP+ oxidoreductase (decarboxylating), EC 1.1.1.42
   H+ + Oxalosuccinate → CO2 + 2-Oxoglutarate  (cytoplasm)
   Genes: kb|g.236098.CDS.88

4. citrate hydro-lyase, EC 4.2.1.3, 4.2.1.4
   Citrate ⇌ H2O + cis-Aconitate  (cytoplasm)
   Genes: unknown gene and kb|g.236098.CDS.173

5. succinyl-CoA:enzyme N6-(dihydrolipoyl)lysine S-succinyltransferase, EC 2.3.1.61
   Dihydrolipoamide + Succinyl-CoA ⇌ CoA + S-Succinyldihydrolipoamide  (cytoplasm)
   Genes: kb|g.236098.CDS.866

Genes: kb|g.236098.CDS.88, kb|g.236098.CDS.173, kb|g.236098.CDS.866